# Oxidative phosphorylation - Acetobacter pasteurianus IFO 3283-32
KEGG pathway apz00190
Organism: Acetobacter pasteurianus IFO 3283-32 (Prokaryotes > Bacteria > Alphaproteobacteria > Acetobacter)
Genes are placed on KEGG's reference pathway by orthology. The organism may not use every step.
Class: Metabolism > Energy metabolism

Reactions:
- Succinate + Quinone => Fumarate + Hydroquinone. Quinone + Succinate <=> Hydroquinone + Fumarate (R02164, EC 1.3.5.1). Catalysed by succinate dehydrogenase flavoprotein subunit: APA32_00330; succinate dehydrogenase iron-sulfur subunit: APA32_00340; succinate dehydrogenase cytochrome b subunit: APA32_00310; succinate dehydrogenase membrane anchor subunit: APA32_00320.
- Ubiquinone + NADH + H+ => Ubiquinol + NAD+. Ubiquinone + NADH + H+ + 4 H+ <=> Ubiquinol + NAD+ + 4 H+ (R11945, EC 7.1.1.2). Catalysed by NADH-quinone oxidoreductase subunit A: APA32_16430; NADH-quinone oxidoreductase subunit B: APA32_16420; NADH-quinone oxidoreductase subunit C: APA32_16410; NADH-quinone oxidoreductase subunit D: APA32_16400; NADH-quinone oxidoreductase subunit E: APA32_16390; NADH-quinone oxidoreductase subunit F: APA32_16380; NADH-quinone oxidoreductase subunit G: APA32_16370; NADH-quinone oxidoreductase subunit H: APA32_16360; NADH-quinone oxidoreductase subunit I: APA32_16350; NADH-quinone oxidoreductase subunit J: APA32_16340; NADH-quinone oxidoreductase subunit K: APA32_16330; NADH-quinone oxidoreductase subunit L: APA32_16320; NADH-quinone oxidoreductase subunit M: APA32_07420; NADH-quinone oxidoreductase subunit N: APA32_16310.

Other genes on the map:
- APA32_20530: NADH dehydrogenase [K03885; EC 1.6.5.9]
- APA32_05990: NADH dehydrogenase [K03885; EC 1.6.5.9]
- APA32_18610: ubiquinol-cytochrome c reductase iron-sulfur subunit [K00411; EC 7.1.1.8]
- APA32_18600: ubiquinol-cytochrome c reductase cytochrome c1 [K00413]
- APA32_08080: ubiquinol-cytochrome c reductase cytochrome c1 [K00413]
- APA32_18590: ubiquinol-cytochrome c reductase cytochrome b [K00410]
- APA32_08070: ubiquinol-cytochrome c reductase cytochrome b [K00410]
- APA32_16820: protoheme IX farnesyltransferase [K02257; EC 2.5.1.141]
- APA32_00930: cytochrome o ubiquinol oxidase subunit IV [K02300]
- APA32_16830: cytochrome c oxidase subunit 1 [K02274; EC 7.1.1.9]
- APA32_00780: cytochrome c oxidase assembly protein [K02259; EC 1.17.99.9]
- APA32_00920: cytochrome o ubiquinol oxidase subunit III [K02299]
- APA32_00910: cytochrome o ubiquinol oxidase subunit I [K02298; EC 7.1.1.3]
- APA32_00900: cytochrome o ubiquinol oxidase subunit II [K02297; EC 7.1.1.3]
- APA32_15390: cytochrome bd ubiquinol oxidase subunit I [K00425; EC 7.1.1.7]
- APA32_21500: cytochrome bd ubiquinol oxidase subunit I [K00425; EC 7.1.1.7]
- APA32_15380: cytochrome bd ubiquinol oxidase subunit II [K00426; EC 7.1.1.7]
- APA32_21490: cytochrome bd ubiquinol oxidase subunit II [K00426; EC 7.1.1.7]
- APA32_11890: cytochrome c [K08738]
- APA32_01180: ATP synthase F1 alpha subunit [K02111; EC 7.1.2.2, 7.2.2.1]
- APA32_01200: ATP synthase F1 beta subunit [K02112; EC 7.1.2.2, 7.2.2.1]
- APA32_01190: ATP synthase F1 gamma subunit [K02115]
- APA32_01170: ATP synthase F1 delta subunit [K02113]
- APA32_01210: ATP synthase F1 epsilon subunit [K02114]
- APA32_24620: ATP synthase F0 A chain [K02108]
- APA32_24590: ATP synthase F0 B' chain [K02109]
- APA32_24600: ATP synthase F0 B' chain [K02109]
- APA32_24610: ATP synthase F0 C chain [K02128]
- APA32_02100: inorganic pyrophosphatase [K01507; EC 3.6.1.1]
- APA32_08800: polyphosphate kinase [K00937; EC 2.7.4.1]
- APA32_05910: hypothetical protein [K22468; EC 2.7.4.34]

Modules complete in this genome:
- NADH:quinone oxidoreductase, prokaryotes (M00144)
- Succinate dehydrogenase, prokaryotes (M00149)
- Cytochrome bc1 complex respiratory unit (M00151)
- Cytochrome o ubiquinol oxidase (M00417)
